One subsystem of Arnold2014_fum2_Cold_Loopless_tpt2 (HAHerrmann/FluxSamplingCol0Fum2), a genome-scale metabolic model of Arabidopsis thaliana: 3 reactions and 4 genes.

- Nitrate + Nicotinamide adenine dinucleotide - reduced -> Nitrite + H2O, water + Nicotinamide adenine dinucleotide in the cytosol. NO3 reductase (EC 1.7.1.1), encoded by 2*(NIA1 or NIA2).
- Nitrate + Nicotinamide adenine dinucleotide phosphate - reduced <-> H2O, water + Nicotinamide adenine dinucleotide phosphate + Nitrite in the cytosol. NO3 reductase (EC 1.7.1.3), encoded by 2*(NIA1 or NIA2).
- 6 Reduced ferredoxin + Nitrite + 8 H+, proton -> 2 H2O, water + 6 Oxidized ferredoxin + Ammonia in the chloroplast. Fd-NO2 reductase (EC 1.7.7.1), encoded by NIR1.

Subsystem: nitrate assimilation